Pathway: Biosynthesis of amino acids - Phalacrocorax carbo (great cormorant)
KEGG pathway pcao01230
Organism: Phalacrocorax carbo (great cormorant) (Eukaryotes > Animals > Birds > other Neoaves)
Genes are placed on KEGG's reference pathway by orthology. The organism may not use every step.
Class: Pathway map

[Glycolysis, core module involving three-carbon compounds (module M00002, complete in this genome)]
Step 1: Glycerone phosphate <=> D-Glyceraldehyde 3-phosphate. D-Glyceraldehyde 3-phosphate <=> Glycerone phosphate (R01015, EC 5.3.1.1). Catalysed by triosephosphate isomerase (TIM): TPI1 (104047770).
Step 2: D-Glyceraldehyde 3-phosphate <=> 3-Phospho-D-glyceroyl phosphate. D-Glyceraldehyde 3-phosphate + Orthophosphate + NAD+ <=> 3-Phospho-D-glyceroyl phosphate + NADH + H+ (R01061, EC 1.2.1.12). Catalysed by glyceraldehyde 3-phosphate dehydrogenase (phosphorylating): GAPDH (104047260).
Step 3: 3-Phospho-D-glyceroyl phosphate <=> 3-Phospho-D-glycerate. ATP + 3-Phospho-D-glycerate <=> ADP + 3-Phospho-D-glyceroyl phosphate (R01512, EC 2.7.2.3). Catalysed by phosphoglycerate kinase: PGK1 (104042422).
Step 4: 3-Phospho-D-glycerate <=> 2-Phospho-D-glycerate. 2-Phospho-D-glycerate <=> 3-Phospho-D-glycerate (R01518, EC 5.4.2.11). Catalysed by 2,3-bisphosphoglycerate-dependent phosphoglycerate mutase: PGAM1 (104046928).
Step 5: 2-Phospho-D-glycerate <=> Phosphoenolpyruvate. 2-Phospho-D-glycerate <=> Phosphoenolpyruvate + H2O (R00658, EC 4.2.1.11). Catalysed by enolase 1/2/3: ENO2 (104039998), ENO1 (104052549); enolase 4: ENO4 (104039806).
Step 6: Phosphoenolpyruvate => Pyruvate. ATP + Pyruvate <=> ADP + Phosphoenolpyruvate (R00200, EC 2.7.1.40). Catalysed by pyruvate kinase: PKM (104040574).

[Pentose phosphate pathway, non-oxidative phase, fructose-6P => ribose-5P (module M00007, complete in this genome)]
Step 1: D-Fructose 6-phosphate + D-Glyceraldehyde 3-phosphate <=> D-Erythrose 4-phosphate + D-Xylulose 5-phosphate (R01067, EC 2.2.1.1). Catalysed by transketolase: TKT (104042868).
Step 2: D-Erythrose 4-phosphate + D-Fructose 6-phosphate <=> Sedoheptulose 7-phosphate + D-Glyceraldehyde 3-phosphate. Sedoheptulose 7-phosphate + D-Glyceraldehyde 3-phosphate <=> D-Erythrose 4-phosphate + D-Fructose 6-phosphate (R08575, EC 2.2.1.2). Catalysed by transaldolase: TALDO1 (104046349).
Step 3: Sedoheptulose 7-phosphate + D-Glyceraldehyde 3-phosphate <=> D-Ribose 5-phosphate + D-Xylulose 5-phosphate (R01641, EC 2.2.1.1). Catalysed by transketolase: TKT.
Step 4: D-Xylulose 5-phosphate <=> D-Ribulose 5-phosphate. D-Ribulose 5-phosphate <=> D-Xylulose 5-phosphate (R01529, EC 5.1.3.1). Catalysed by ribulose-phosphate 3-epimerase: RPE (104043189).
Step 5: D-Ribulose 5-phosphate <=> D-Ribose 5-phosphate. D-Ribose 5-phosphate <=> D-Ribulose 5-phosphate (R01056, EC 5.3.1.6). Catalysed by ribose 5-phosphate isomerase A: RPIA (104047289).

[Proline biosynthesis, glutamate => proline (module M00015, complete in this genome)]
Step 1: L-Glutamate => L-Glutamyl 5-phosphate. ATP + L-Glutamate <=> ADP + L-Glutamyl 5-phosphate (R00239, EC 2.7.2.11). Catalysed by delta-1-pyrroline-5-carboxylate synthetase: ALDH18A1 (104040136).
Step 2: L-Glutamyl 5-phosphate => L-Glutamate 5-semialdehyde. L-Glutamate 5-semialdehyde + Orthophosphate + NADP+ <=> L-Glutamyl 5-phosphate + NADPH + H+ (R03313, EC 1.2.1.41). Catalysed by delta-1-pyrroline-5-carboxylate synthetase: ALDH18A1.
Step 3: L-Glutamate 5-semialdehyde => (S)-1-Pyrroline-5-carboxylate. L-Glutamate 5-semialdehyde <=> (S)-1-Pyrroline-5-carboxylate + H2O (R03314). Non-enzymatic.
Step 4: (S)-1-Pyrroline-5-carboxylate => L-Proline. L-Proline + NADP+ <=> (S)-1-Pyrroline-5-carboxylate + NADPH + H+ (R01251, EC 1.5.1.2). Catalysed by pyrroline-5-carboxylate reductase: PYCR1 (104041365), PYCR3 (104042786).

[Cysteine biosynthesis, homocysteine + serine => cysteine (module M00338, complete in this genome)]
Step 1: L-Serine + L-Homocysteine => L-Cystathionine. L-Serine + L-Homocysteine <=> L-Cystathionine + H2O (R01290, EC 4.2.1.22). Catalysed by cystathionine beta-synthase: 104041758, 104041759.
Step 2: L-Cystathionine => L-Cysteine. L-Cystathionine + H2O <=> L-Cysteine + Ammonia + 2-Oxobutanoate (R01001, EC 4.4.1.1). Catalysed by cystathionine gamma-lyase: CTH (104044436).

[Urea cycle (module M00029, partly present)]
Step 1: Ammonia => Carbamoyl phosphate. 2 ATP + Ammonia + CO2 + H2O <=> 2 ADP + Orthophosphate + Carbamoyl phosphate (R00149, EC 6.3.4.16). Catalysed by carbamoyl-phosphate synthase (ammonia): CPS1 (104045913).
Step 2: Carbamoyl phosphate + L-Ornithine => L-Citrulline. Carbamoyl phosphate + L-Ornithine <=> Orthophosphate + L-Citrulline (R01398, EC 2.1.3.3). Catalysed by ornithine carbamoyltransferase: OTC (104041340).
Step 3: L-Citrulline + L-Aspartate => N-(L-Arginino)succinate. Reaction R01954. No gene is listed for this step.
Step 4: N-(L-Arginino)succinate => L-Arginine + Fumarate. N-(L-Arginino)succinate <=> Fumarate + L-Arginine (R01086, EC 4.3.2.1). Catalysed by argininosuccinate lyase: ASL (104039638).
Step 5: L-Arginine => L-Ornithine + Urea. L-Arginine + H2O <=> L-Ornithine + Urea (R00551, EC 3.5.3.1). Catalysed by arginase: ARG2 (104050062).

[Citrate cycle, first carbon oxidation, oxaloacetate => 2-oxoglutarate (module M00010, partly present)]
Step 1: Oxaloacetate + Acetyl-CoA => Citrate. Reaction R00351. No gene is listed for this step.
Step 2: Citrate => Isocitrate. Citrate <=> cis-Aconitate + H2O (R01325, EC 4.2.1.3). Catalysed by aconitate hydratase: ACO1 (104042225), ACO2 (104050428). Then: Isocitrate <=> cis-Aconitate + H2O (R01900, EC 4.2.1.3). Catalysed by aconitate hydratase: ACO1, ACO2. Alternatively: Citrate <=> Isocitrate (R01324, EC 4.2.1.3). Catalysed by aconitate hydratase: ACO1, ACO2.
Step 3: Isocitrate => 2-Oxoglutarate. Isocitrate + NADP+ <=> Oxalosuccinate + NADPH + H+ (R01899, EC 1.1.1.42). Catalysed by isocitrate dehydrogenase: IDH1 (104046569). Then: Oxalosuccinate <=> 2-Oxoglutarate + CO2 (R00268, EC 1.1.1.42). Catalysed by isocitrate dehydrogenase: IDH1. Alternatively: Isocitrate + NADP+ <=> 2-Oxoglutarate + CO2 + NADPH + H+ (R00267, EC 1.1.1.42). Catalysed by isocitrate dehydrogenase: IDH1. Alternatively: Isocitrate + NAD+ <=> 2-Oxoglutarate + CO2 + NADH + H+ (R00709, EC 1.1.1.41). Catalysed by isocitrate dehydrogenase (NAD+): IDH3A (104049640), IDH3B (104053254).

[Serine biosynthesis, glycerate-3P => serine (module M00020, partly present)]
Step 1: 3-Phospho-D-glycerate <=> 3-Phosphonooxypyruvate. Reaction R01513. No gene is listed for this step.
Step 2: 3-Phosphonooxypyruvate <=> O-Phospho-L-serine. O-Phospho-L-serine + 2-Oxoglutarate <=> 3-Phosphonooxypyruvate + L-Glutamate (R04173, EC 2.6.1.52). Catalysed by phosphoserine aminotransferase: PSAT1 (104045803).
Step 3: O-Phospho-L-serine => L-Serine. O-Phospho-L-serine + H2O <=> L-Serine + Orthophosphate (R00582, EC 3.1.3.3). Catalysed by phosphoserine phosphatase: PSPH (104050412).

[Further reactions]
  3-Methyl-2-oxobutanoic acid <=> L-Valine. L-Valine + 2-Oxoglutarate <=> 3-Methyl-2-oxobutanoic acid + L-Glutamate (R01214, EC 2.6.1.42). Catalysed by branched-chain amino acid aminotransferase: BCAT1 (104050135).
  (S)-3-Methyl-2-oxopentanoic acid <=> L-Isoleucine. L-Isoleucine + 2-Oxoglutarate <=> (S)-3-Methyl-2-oxopentanoic acid + L-Glutamate (R02199, EC 2.6.1.42). Catalysed by branched-chain amino acid aminotransferase: BCAT1.
  L-Homocysteine => L-Methionine. 5-Methyltetrahydrofolate + L-Homocysteine <=> Tetrahydrofolate + L-Methionine (R00946, EC 2.1.1.13). Catalysed by 5-methyltetrahydrofolate--homocysteine methyltransferase: MTR (104045738).
  L-Threonine => 2-Oxobutanoate. L-Threonine <=> 2-Oxobutanoate + Ammonia (R00996, EC 4.3.1.19). Catalysed by threonine dehydratase: 104053065.
  L-Methionine => S-Adenosyl-L-methionine. Orthophosphate + Diphosphate + S-Adenosyl-L-methionine <=> ATP + L-Methionine + H2O (R00177, EC 2.5.1.6). Catalysed by S-adenosylmethionine synthetase: 104044083, MAT1A (104046050), MAT2B (104050725).
  N-Acetylornithine => L-Ornithine. N-Acetylornithine + H2O <=> Acetate + L-Ornithine (R00669, EC 3.5.1.14). Catalysed by aminoacylase: ACY1 (104042580).
  D-Fructose 6-phosphate <=> D-Fructose 1,6-bisphosphate. ATP + D-Fructose 6-phosphate <=> ADP + D-Fructose 1,6-bisphosphate (R00756, EC 2.7.1.11). Catalysed by 6-phosphofructokinase 1: PFKP (104046013).
  D-Fructose 1,6-bisphosphate <=> D-Glyceraldehyde 3-phosphate. D-Fructose 1,6-bisphosphate <=> Glycerone phosphate + D-Glyceraldehyde 3-phosphate (R01068, EC 4.1.2.13). Catalysed by fructose-bisphosphate aldolase, class I: ALDOB (104050252).
  Phenylpyruvate => L-Phenylalanine. L-Phenylalanine + 2-Oxoglutarate <=> Phenylpyruvate + L-Glutamate (R00694, EC 2.6.1.1). Catalysed by aspartate aminotransferase, cytoplasmic: GOT1 (104043768); aspartate aminotransferase, mitochondrial: GOT2 (104044275).
  3-(4-Hydroxyphenyl)pyruvate => L-Tyrosine. L-Tyrosine + 2-Oxoglutarate <=> 3-(4-Hydroxyphenyl)pyruvate + L-Glutamate (R00734, EC 2.6.1.1). Catalysed by aspartate aminotransferase, cytoplasmic: GOT1; aspartate aminotransferase, mitochondrial: GOT2.
  D-Ribose 5-phosphate => 5-Phospho-alpha-D-ribose 1-diphosphate. ATP + D-Ribose 5-phosphate <=> AMP + 5-Phospho-alpha-D-ribose 1-diphosphate (R01049, EC 2.7.6.1). Catalysed by ribose-phosphate pyrophosphokinase: 104049883, PRPS2 (104051290).
  L-Aspartate <=> Oxaloacetate. L-Aspartate + 2-Oxoglutarate <=> Oxaloacetate + L-Glutamate (R00355, EC 2.6.1.1). Catalysed by aspartate aminotransferase, cytoplasmic: GOT1; aspartate aminotransferase, mitochondrial: GOT2.
  L-Aspartate => L-Asparagine. ATP + L-Aspartate + L-Glutamine + H2O <=> AMP + Diphosphate + L-Asparagine + L-Glutamate (R00578, EC 6.3.5.4). Catalysed by asparagine synthase (glutamine-hydrolysing): ASNS (104044047).
  L-Glutamate => L-Glutamine. ATP + L-Glutamate + Ammonia <=> ADP + Orthophosphate + L-Glutamine (R00253, EC 6.3.1.2). Catalysed by glutamine synthetase: 104042711, GLUL (104044778).
  Glycine <=> L-Serine. 5,10-Methylenetetrahydrofolate + Glycine + H2O <=> Tetrahydrofolate + L-Serine (R00945, EC 2.1.2.1). Catalysed by glycine hydroxymethyltransferase: SHMT1 (104049178), SHMT2 (104053606).
  L-Serine => Pyruvate. L-Serine <=> Pyruvate + Ammonia (R00220, EC 4.3.1.19). Catalysed by threonine dehydratase: 104053065.
  2-Oxoglutarate <=> L-Glutamate. L-Alanine + 2-Oxoglutarate <=> Pyruvate + L-Glutamate (R00258, EC 2.6.1.2). Catalysed by alanine transaminase: GPT2 (104039476).
  (S)-1-Pyrroline-5-carboxylate => L-Proline. L-Proline + NAD+ <=> (S)-1-Pyrroline-5-carboxylate + NADH + H+ (R01248, EC 1.5.1.2). Catalysed by pyrroline-5-carboxylate reductase: PYCR1, PYCR3.
  L-Phenylalanine => L-Tyrosine. Tetrahydrobiopterin + L-Phenylalanine + Oxygen <=> Dihydrobiopterin + L-Tyrosine + H2O (R01795, EC 1.14.16.1). Catalysed by phenylalanine-4-hydroxylase: PAH (104040167).
  L-Leucine <=> 4-Methyl-2-oxopentanoate. L-Leucine + 2-Oxoglutarate <=> 4-Methyl-2-oxopentanoate + L-Glutamate (R01090, EC 2.6.1.42). Catalysed by branched-chain amino acid aminotransferase: BCAT1.

[Modules complete in this genome]
  Cysteine biosynthesis, homocysteine + serine => cysteine (M00338)
  Glycolysis, core module involving three-carbon compounds (M00002)
  PRPP biosynthesis, ribose-5P => PRPP (M00005)
  Pentose phosphate pathway, non-oxidative phase, fructose-6P => ribose-5P (M00007)
  Proline biosynthesis, glutamate => proline (M00015)
